SRR9222152.asm1 (Gibbons-Lab/2021_microbiome_course_data): Tyrosine, Tryptophan, and Phenylalanine Metabolism
Organism: an organism or community that the file does not name
22 reactions and 25 genes.
The model file names no subsystems; reactions are grouped by the subsystem or pathway that their identifiers have in BiGG, VMH, KEGG or MetaCyc, so a group may be only a fragment of its pathway.

1. 3-deoxy-D-arabino-heptulosonate 7-phosphate synthetase (DDPA), EC 2.5.1.54
   D-Erythrose 4-phosphate + H2O + Phosphoenolpyruvate => 2-Dehydro-3-deoxy-D-arabino-heptonate 7-phosphate + Phosphate  (cytosol)
   Genes: k141_1690_75 or k141_1975_5

2. 3-dehydroquinate synthase (DHQS), EC 4.2.3.4
   2-Dehydro-3-deoxy-D-arabino-heptonate 7-phosphate => 3-Dehydroquinate + Phosphate  (cytosol)
   Genes: k141_401_90

3. 3-dehydroquinate dehydratase, irreversible (DHQTi), EC 4.2.1.10
   3-Dehydroquinate => 3-Dehydroshikimate + H2O  (cytosol)
   Genes: k141_1896_8 or k141_2112_95 or k141_401_90

4. Shikimate dehydrogenase (SHK3Dr), EC 1.1.1.25, 1.1.1.282
   3-Dehydroshikimate + H+ + NADPH <=> NADP+ + Shikimate  (cytosol)
   Genes: k141_1539_95 or k141_401_90

5. Shikimate kinase (SHKK), EC 2.7.1.71
   ATP + Shikimate => ADP + H+ + Shikimate 5-phosphate  (cytosol)
   Genes: k141_1728_47 or k141_401_90

6. 3-phosphoshikimate 1-carboxyvinyltransferase (PSCVT), EC 2.5.1.19
   Phosphoenolpyruvate + Shikimate 5-phosphate <=> 5-O-(1-Carboxyvinyl)-3-phosphoshikimate + Phosphate  (cytosol)
   Genes: k141_1624_53 or k141_401_90

7. Chorismate synthase (CHORS), EC 4.2.3.5
   5-O-(1-Carboxyvinyl)-3-phosphoshikimate => Chorismate + Phosphate  (cytosol)
   Genes: k141_1319_330

8. Anthranilate synthase (ANS), EC 4.1.3.27
   Chorismate + L-Glutamine => Anthranilate + L-Glutamate + H+ + Pyruvate  (cytosol)
   Genes: k141_444_24 or k141_444_25 or (k141_1768_76 and k141_444_24) or (k141_444_24 and k141_444_25) or (k141_444_24 and k141_444_26)

9. Anthranilate phosphoribosyltransferase (ANPRT), EC 2.4.2.18
   Anthranilate + 5-Phospho-alpha-D-ribose 1-diphosphate => Diphosphate + N-(5-Phospho-D-ribosyl)anthranilate  (cytosol)
   Genes: k141_444_24 or k141_444_25 or k141_444_26

10. Phosphoribosylanthranilate isomerase (irreversible) (PRAIi), EC 5.3.1.24
   N-(5-Phospho-D-ribosyl)anthranilate => 1-(2-Carboxyphenylamino)-1-deoxy-D-ribulose 5-phosphate  (cytosol)
   Genes: k141_1539_121 or k141_444_27 or k141_444_28

11. Indole-3-glycerol-phosphate synthase (IGPS), EC 4.1.1.48
   1-(2-Carboxyphenylamino)-1-deoxy-D-ribulose 5-phosphate + H+ => C'-(3-Indolyl)-glycerol 3-phosphate + CO2 + H2O  (cytosol)
   Genes: k141_444_25 or k141_444_27 or k141_444_28

12. Tryptophan synthase (indoleglycerol phosphate) (TRPS1), EC 4.2.1.20
   C'-(3-Indolyl)-glycerol 3-phosphate + L-Serine => Glyceraldehyde 3-phosphate + H2O + L-Tryptophan  (cytosol)
   Genes: k141_444_23 or k141_444_29 or (k141_1896_47 and k141_444_29) or (k141_444_23 and k141_444_29) or (k141_1896_47 and k141_444_23 and k141_444_29)

13. Tryptophan synthase (indoleglycerol phosphate) (TRPS3), EC 4.1.2.8, 4.2.1.20
   C'-(3-Indolyl)-glycerol 3-phosphate => Glyceraldehyde 3-phosphate + Indole  (cytosol)
   Genes: k141_444_23 or k141_444_29 or (k141_444_23 and k141_444_29)

14. Tryptophan synthase (indole) (TRPS2), EC 4.2.1.122, 4.2.1.20
   Indole + L-Serine => H2O + L-Tryptophan  (cytosol)
   Genes: k141_1896_47 or k141_444_23 or (k141_444_23 and k141_444_29)

15. Phenylalanine transaminase (PHETA1), EC 2.6.1.1, 2.6.1.5, 2.6.1.57, 2.6.1.9
   2-Oxoglutarate + L-Phenylalanine <=> L-Glutamate + Phenylpyruvate  (cytosol)
   Genes: k141_1199_30 or k141_1539_130 or k141_2112_124 or k141_917_16

16. Tyrosine transaminase (TYRTA), EC 2.6.1.1, 2.6.1.5, 2.6.1.57, 2.6.1.9
   2-Oxoglutarate + L-Tyrosine <=> 3-(4-Hydroxyphenyl)pyruvate + L-Glutamate  (cytosol)
   Genes: k141_1199_30 or k141_1539_130 or k141_917_16

17. Tyrosine transaminase  irreversible (TYRTAi), EC 2.6.1.1, 2.6.1.5, 2.6.1.57, 2.6.1.9
   3-(4-Hydroxyphenyl)pyruvate + L-Glutamate => 2-Oxoglutarate + L-Tyrosine  (cytosol)
   Genes: k141_1199_30 or k141_2112_124 or k141_917_16

18. Chorismate mutase (CHORM), EC 5.4.99.5
   Chorismate => Prephenate  (cytosol)
   Genes: k141_1690_75 or k141_1975_5 or k141_1975_7

19. Prephenate dehydratase (PPNDH), EC 4.2.1.51, 4.2.1.91
   H+ + Prephenate => CO2 + H2O + Phenylpyruvate  (cytosol)
   Genes: k141_1975_5 or k141_1975_7

20. Prephenate dehydrogenase  NADP (PPND2), EC 1.3.1.13
   NADP+ + Prephenate => 3-(4-Hydroxyphenyl)pyruvate + CO2 + NADPH  (cytosol)

21. Indole 3 pyruvate decarboxylase (INDPYRD), EC 4.1.1.43, 4.1.1.74
   H+ + Indolepyruvate <=> CO2 + Indole 3 acetaldehyde  (cytosol)

22. Aldehyde dehydrogenase  indole 3 acetaldehyde  NADP (ALDD20y), EC 1.2.1.5
   H2O + Indole 3 acetaldehyde + NADP+ => 2 H+ + Indole 3 acetate + NADPH  (cytosol)
   Genes: k141_1319_208